One subsystem of Escherichia_7 (cgj-tang/MAMBO_MCMC_run), a genome-scale metabolic model of Escherichia coli B088: 18 reactions and 16 genes.
The model file names no subsystems; reactions are grouped by the subsystem or pathway that their identifiers have in BiGG, VMH, KEGG or MetaCyc, so a group may be only a fragment of its pathway.

reaction | equation | compartment | EC | gene rule | PMID
phosphoenolpyruvate D arabinose 5 phosphate C 1 carboxyvinyltransferase phosphate hydrolysing 2 carboxy 2 oxoethyl forming | H2O + Phosphoenolpyruvate + D-Arabinose5-phosphate => Phosphate + 3-Deoxy-D-manno-octulosonate8-phosphate | cytosol_0 | 2.5.1.55, 4.1.2.16 | fig|550672.3.peg.1517 | -
3-Deoxy-D-manno-octulosonate-8-phosphate 8-phosphohydrolase | H2O + 3-Deoxy-D-manno-octulosonate8-phosphate => Phosphate + KDO | cytosol_0 | 3.1.3.45 | fig|550672.3.peg.2791 | -
CTP:3-deoxy-D-manno-octulosonate cytidylyltransferase | CTP + KDO => PPi + H+ + CMP-KDO | cytosol_0 | 2.7.7.38 | (fig|550672.3.peg.1196) or ((fig|550672.3.peg.4446) or (fig|550672.3.peg.904)) | -
CMP 3 deoxy D manno oct 2 ulosonate lipid IVA 3 deoxy D manno oct 2 ulosonate transferase | CMP-KDO + Lipid IV(A) => CMP + H+ + KDO-lipid IV(A) | cytosol_0 | 2.4.99.12 | unknown gene | -
CMP 3 deoxy D manno oct 2 ulosonate KDO lipid IVA 3 deoxy D manno oct 2 ulosonate transferase | CMP-KDO + KDO-lipid IV(A) => CMP + H+ + kdo2-lipid iva | cytosol_0 | 2.4.99.13 | unknown gene | -
Endotoxin Synthesis (lauroyl transferase) | kdo2-lipid iva + Dodecanoyl-ACP => Lauroyl-KDO2-lipid IV(A) + ACP | cytosol_0 | 2.3.1.-, 2.3.1.241 | fig|550672.3.peg.1333 | -
Endotoxin Synthesis (myristoyl transferase) | Lauroyl-KDO2-lipid IV(A) + Myristoyl-ACP => kdo2-lipid a + ACP | cytosol_0 | 2.3.1.- | unknown gene | -
3 Hydroxytetradecanoly acyl carrier protein UDP N acetyl glucosamine 3 O 3 hydroxytetradecanoyltransferase | UDP-N-acetylglucosamine + H+ + HMA => UDP-3-O-(beta-hydroxymyristoyl)-N-acetylglucosamine + ACP | cytosol_0 | 2.3.1.129 | fig|550672.3.peg.4452 | -
UDP 3 O 3R 3 hydroxymyristoyl N acetylglucosamine amidohydrolase | H2O + UDP-3-O-(beta-hydroxymyristoyl)-N-acetylglucosamine <=> Acetate + UDP-3-O-(beta-hydroxymyristoyl)-D-glucosamine | cytosol_0 | 3.5.1.108 | fig|550672.3.peg.4369 | -
3R 3 hydroxymyristoyl acyl carrier protein UDP 3 O 3R 3 hydroxymyristoyl alpha D glucosamine N acetyltransferase | UDP-3-O-(beta-hydroxymyristoyl)-D-glucosamine + HMA => UDP-2,3-bis(3-hydroxytetradecanoyl)glucosamine + ACP | cytosol_0 | 2.3.1.191 | (fig|550672.3.peg.4450) or (fig|550672.3.peg.1594) | -
UDP 2 3 bis3 hydroxytetradecanoylglucosamine 2 3 bis 3 hydroxytetradecanoyl alpha D glucosaminyl 1 phosphate 2 3 bis3 hydroxytetradecanoyl glucosaminyltransferase | UDP-2,3-bis(3-hydroxytetradecanoyl)glucosamine + Lipid X <=> UDP + Lipid A disaccharide | cytosol_0 | 2.4.1.182 | fig|550672.3.peg.4453 | -
ATP 2 3 2 3 tetrakis3 hydroxytetradecanoyl D glucosaminyl beta D 1 6 glucosaminyl alpha phosphate 4 O phosphotransferase | ATP + Lipid A disaccharide <=> ADP + H+ + Lipid IV(A) | cytosol_0 | 2.7.1.130 | fig|550672.3.peg.1193 | -
UDP 2 3 bis3R 3 hydroxymyristoyl alpha D glucosamine 2 3 bis3R 3 hydroxymyristoyl beta D glucosaminyl 1 phosphate phosphohydrolase | H2O + UDP-2,3-bis(3-hydroxytetradecanoyl)glucosamine => 2 H+ + UMP + Lipid X | cytosol_0 | 3.6.1.54 | fig|550672.3.peg.57 | -
D glycero beta D manno heptose 7 phosphate aldose ketose isomerase | Sedoheptulose7-phosphate => D-Glycero-D-manno-heptose7-phosphate | cytosol_0 | 5.3.1.28 | unknown gene | -
ATP D glycero beta D manno heptose 7 phosphate 1 phosphotransferase | ATP + D-Glycero-D-manno-heptose7-phosphate => ADP + H+ + D-Glycero-D-manno-heptose1-7-bisphosphate | cytosol_0 | 2.7.1.167 | unknown gene | -
D glycero beta D manno heptose 1 7 bisphosphate 7 phosphohydrolase | H2O + D-Glycero-D-manno-heptose1-7-bisphosphate => Phosphate + D-Glycero-D-manno-heptose1-phosphate | cytosol_0 | 3.1.3.82 | fig|550672.3.peg.4475 | -
ATP D glycero beta D manno heptose 1 phosphate adenylyltransferase | ATP + D-Glycero-D-manno-heptose1-phosphate => PPi + ADP-D-glycero-D-manno-heptose | cytosol_0 | 2.7.7.70 | unknown gene | -
ADP-D-glycero-D-manno-heptose 6-epimerase | ADP-D-glycero-D-manno-heptose <=> ADP-L-glycero-D-manno-heptose | cytosol_0 | 5.1.3.20 | (fig|550672.3.peg.4620) or (fig|550672.3.peg.611) | -

Genes: fig|550672.3.peg.1193, fig|550672.3.peg.1517, fig|550672.3.peg.2791, fig|550672.3.peg.4475, fig|550672.3.peg.4453, fig|550672.3.peg.4450, fig|550672.3.peg.1594, fig|550672.3.peg.4369, fig|550672.3.peg.1196, fig|550672.3.peg.4446, fig|550672.3.peg.904, fig|550672.3.peg.1333, fig|550672.3.peg.4452, fig|550672.3.peg.57, fig|550672.3.peg.4620, fig|550672.3.peg.611

Subsystem: Lipopolysaccharide biosynthesis